One subsystem of AGORA2 Streptococcus agalactiae GB00202, a genome-scale metabolic model of Streptococcus agalactiae GB00202, version 2.01: 4 reactions and 4 genes.

reaction | equation | compartment | EC | gene rule | PMID
GTP Cyclohydrolase I | GTP + H2O → 7,8-dihydroneopterin 3-triphosphate(4-) + Formate + H+ | cytosol | 3.5.4.16 | 1154906.3.906_1.peg | -
Tetrahydrobiopterin-4A-Carbinolamine Dehydratase | 4a-hydroxytetrahydrobiopterin → 6,7-dihydrobiopterin + H2O | cytosol | - | WP_000403395.1 | -
6, 7-Dihydropteridine Reductase | 6,7-dihydrobiopterin + H+ + NADH → NAD+ + 5,6,7,8-tetrahydrobiopterin | cytosol | 1.5.1.34 | SAG0315_RS114825 or SAG0315_RS118525 | -
NADPH:6, 7-Dihydropteridine Oxidoreductase Ec:1.5.1.34 | 6,7-dihydrobiopterin + H+ + NADPH → NADP+ + 5,6,7,8-tetrahydrobiopterin | cytosol | - | SAG0315_RS118525 or SAG0315_RS114825 | -

Subsystem: Tetrahydrobiopterin metabolism